887325.3 (emmamglass/ProbioticsAndWomensHealth): Reactions with no subsystem
Organism: Lachnoanaerobaculum saburreum DSM 3986
83 reactions and 119 genes.
Gene identifiers with a prefix, such as lua:D4A81_01975, appear to be sequence matches in KEGG and can belong to other species.

reaction | equation | compartment | EC | gene rule | PMID
rxn32425_c: Cyanoglycoside glucohydrolase | Cyanoglycoside + H2O <-> Cyanohydrin + D-Glucose | cytosol | 3.2.1.21 | lua:D4A81_01975 or noa:BKM31_32915 or lacy:A4V08_36015 or lua:D4A81_01985 or now:GBF35_11770 or blg:BIL_19840 | -
rxn29965_c: B-Galactosidase | D-Glucose + Galactose -> LACT + H2O | cytosol | 3.2.1.108, 3.2.1.23 | psn:Pedsa_3402 or trz:GWP43_11415 or lua:D4A81_00940 or lua:D4A81_07410 or lua:D4A81_00075 | -
rxn06485_c: tRNA-guanine:queuine tRNA-ribosyltransferase | Base Q + tRNA guanine <-> tRNA queuine + Guanine | cytosol | 2.4.2.29 | psf:PSE_3210 or lua:D4A81_08720 | -
rxn06429_c: NADH:(quinone-acceptor) oxidoreductase | Vitamin K + NADH + H+ <-> Reduced Vitamin K + NAD | cytosol | 1.6.5.2 | sang:SAIN_1538 or tye:THEYE_A0331 | -
rxn15544_c: R05659 | 2-Inosose -> D-2,3-Diketo 4-deoxy-epi-inositol + H2O | cytosol | - | lua:D4A81_10290 | -
rxn32956_c: 2-Propyn-1-al:NAD+ oxidoreductase | 2-Propyn-1-al + H2O + NAD <-> Propynoate + NADH + 2 H+ | cytosol | 1.2.1.3 | lua:D4A81_01870 or lua:D4A81_05130 | -
rxn33557_c: 3alpha,7alpha-Dihydroxy-5beta-cholestan-26-al:NAD+ oxidoreductase | 3alpha,7alpha-Dihydroxy-5beta-cholestan-26-al + H2O + NAD <-> 3alpha,7alpha-Dihydroxy-5beta-cholestanate + NADH + 2 H+ | cytosol | 1.2.1.3 | lua:D4A81_01870 or lua:D4A81_05130 | -
rxn32605_c: dTDPglucose 4-epimerase | dTDPglucose <-> dTDP-galactose | cytosol | 5.1.3.2 | lua:D4A81_00450 or lua:D4A81_06420 or amij:EQM06_00990 | -
rxn06522_c: Monocarboxylic acid amide amidohydrolase | Monocarboxylic acid amide + H2O <-> Carboxylic acid + NH3 | cytosol | 3.5.1.4 | lbw:C3V36_01925 or vei:Veis_0353 or fbt:D770_25305 or lagg:B0E33_10030 | -
rxn33241_c: O3-Acetyl-L-serine acetate-lyase (adding hydrogen sulfide) | H2S2O3 + O-Acetyl-L-serine + trdrd <-> Sulfite + trdox + Acetate + H+ + L-Cysteine | cytosol | 2.5.1.47, 2.5.1.49 | lua:D4A81_07930 or lua:D4A81_04955 or aeq:AEQU_1955 | -
rxn00265_c: Citrate Oxaloacetate-Lyase (Forming Acetate From The Pro-S Carboxymethyl Group Of Citrate) | Citrate <-> Acetate + Oxaloacetate | cytosol | 4.1.3.6 | lacy:A4V08_16180 or lacy:A4V08_16185 or lacy:A4V08_16175 | -
rxn31408_c: Hydrogen Sulfide Nadp Oxidoreductase | 3 H2O + NADP + H2S <-> NADPH + 5 H+ + Sulfite | cytosol | - | msz:MSSIH_2041 or cls:CXIVA_19460 or cls:CXIVA_19440 or cls:CXIVA_19450 | -
rxn32907_c: O-Succinylhomoserine (Thiol)-Lyase | L-Cysteine + O-Succinyl-L-homoserine -> Cystathionine + Succinate + H+ | cytosol | 2.5.1.48 | lua:D4A81_01645 | -
protein_rxn: Protein biosynthesis | 0.05 L-Histidine + 0.5 L-Alanine + 0.25 L-Arginine + 0.5 L-Asparagine + 0.5 L-Aspartate + 0.05 L-Cysteine + 0.25 L-Glutamine + 0.5 L-Glutamate + 0.5 Glycine + 0.5 L-Isoleucine + 0.5 L-Leucine + 0.5 L-Lysine + 0.25 L-Methionine + 0.5 L-Phenylalanine + 0.25 L-Proline + 0.5 L-Serine + 0.5 L-Threonine + 0.05 L-Tryptophan + 0.25 L-Tyrosine + 0.5 L-Valine + H2O + 20 ATP -> Protein biosynthesis + 20 ADP + 20 Phosphate | cytosol | - | - | -
biomass_GmNeg: Biomass Reaction | 0.4 Protein biosynthesis + 0.15 RNA transcription + 0.05 DNA replication + 0.05 Lipid + 0.2 Cofactor Pool + 20 H2O + 20 ATP -> Biomass + 20 ADP + 20 Phosphate | cytosol | - | - | -
rxn33497_c: Fructokinase | ATP + D-Fructose <-> D-fructose-6-phosphate + ADP + H+ | cytosol | 2.7.1.1, 2.7.1.4 | cthm:CFE_0367 or lua:D4A81_03970 | -
rxn32810_c: 3'(2'),5'-BISPHOSPHATE-NUCLEOTIDASE-RXN | Adenosine 3-5-bisphosphate + H2O -> Phosphate + AMP | cytosol | 3.1.3.7 | lua:D4A81_08430 or salq:SYNTR_0622 or lua:D4A81_05505 or lpav:PLANPX_4583 or dat:HRM2_10850 | -
rxn26310_c: Pled | 2 GTP <-> cdiGMP + 2 PPi + 2 H+ | cytosol | 2.7.7.65 | age:AA314_03052 or mbd:MEBOL_005078 or rbe:RBE_0973 or mhor:MSHOH_2111 or wsu:WS0344 or tjr:TherJR_1765 or metm:MSMTP_1866 or ddf:DEFDS_0225 or kst:KSMBR1_1896 or mev:Metev_1159 or dap:Dacet_1843 or gba:J421_2715 or dcb:C3Y92_03050 or nap:C3L23_05350 or mmaz:MmTuc01_3093 or alp:LPB137_07020 or pseg:D3H65_14115 or arac:E0W69_007880 | -
rxn03372_c: ATP:adenylylsulfate 3'-phosphotransferase | Adenylylselenate + ATP <-> 3'-Phosphoadenylylselenate + ADP + H+ | cytosol | 2.7.1.25 | pcay:FRD00_13355 or brq:CIT40_27720 or bja:bll1475 or ksc:CD178_02331 or brk:CWS35_01960 or cad:Curi_c25190 | -
rxn01684_c: Purine-Nucleoside:Phosphate Ribosyltransferase | Purine + Ribose 1-phosphate -> Nebularine + Phosphate | cytosol | 2.4.2.1 | lua:D4A81_07605 or olo:ADJ70_08330 | -
rxn16485_c: UDP-glucose:ditrans,octacis-undecaprenyl-phosphate glucose phosphotransferase | (2Z,6Z,10Z,14Z,18Z,22Z,26Z,30Z,34E,38E)-3,7,11,15,19,23,27,31,35,39,43-undecamethyltetratetraconta-2,6,10,14,18,22,26,30,34,38,42-undecaen-1-yl phosphate + UDP-glucose <-> alpha-D-Glucopyranosyl-diphospho-ditrans,octacis-undecaprenol + UMP | cytosol | 2.7.8.31 | psu:Psesu_2996 or bxy:BXY_01710 or agv:OJF2_64560 | -
rxn15882_c: ATP:N-acetyl-D-glucosamine 1-phosphotransferase | ATP + N-Acetyl-beta-D-glucosamine <-> 2-acetamido-2-deoxy-1-O-phosphonato-alpha-D-glucopyranose + ADP + H+ | cytosol | 2.7.1.162 | sgn:SGRA_0649 or smq:SinmeB_3143 | -
rxn15880_c: ATP:N-acetyl-D-hexosamine 1-phosphotransferase | N-Acetyl-D-hexosamine + ATP <-> 2-acetamido-2-deoxy-1-O-phosphonato-alpha-D-glucopyranose + ADP + H+ | cytosol | 2.7.1.162 | bbp:BBPR_1052 | -
rxn02875_c: N-Acetylmuramoyl-Ala amidohydrolase | N-Acetylmuramoyl-Ala + H2O <-> N-Acetyl-D-muramoate + L-Alanine | cytosol | 3.5.1.28 | lua:D4A81_00800 or pmq:PM3016_5419 or bcy:Bcer98_1721 or dmi:Desmer_1555 or blh:BaLi_c29830 or std:SPPN_05425 or lua:D4A81_05405 or cbol:CGC65_22710 or lua:D4A81_08510 or cth:Cthe_0605 or cbei:LF65_02596 or vpn:A21D_02141 or bcx:BCA_1108 or bha:BH3665 or beo:BEH_23140 or aeq:AEQU_1161 or asm:MOUSESFB_0218 | -
rxn04051_c: precorrin-6Y C5,15-methyltransferase (decarboxylating) | 2 S-Adenosyl-L-methionine + Cobalt-precorrin 6B <-> Cobalt-precorrin 8 + CO2 + 2 S-Adenosyl-homocysteine + H+ | cytosol | 2.1.1.132 | mif:Metin_0155 or mig:Metig_1024 | -
rxn35518_c: Aconitate Hydratase, Glyoxysome | Citrate <-> Isocitrate | cytosol | 4.2.1.3 | lua:D4A81_05695 | -
rxn16520_c: UDP-N-acetyl-D-glucosamine:protein-O-beta-N-acetyl-D-glucosaminyl transferase | [Protein]-L-serine + UDP-N-acetylglucosamine <-> [Protein]-3-O-(N-acetyl-D-glucosaminyl)-L-serine + UDP | cytosol | 2.4.1.255 | aba:Acid345_4728 | -
rxn30541_c: 3-Methyl-2-Oxobutanoate:Lipoamide Oxidoreductase(Decarboxylating And Acceptor-2-Methylpropanoylating) | 3-Methyl-2-oxobutanoate + Lipoamide + H+ -> S-(2-Methylpropionyl)-dihydrolipoamide + CO2 | cytosol | 1.2.4.4 | sta:STHERM_c19760 | -
rxn31250_c: 2-oxoisovalerate dehydrogenase, putative / 3-methyl-2-oxobutanoate dehydrogenase, putative / branched-chain alpha-keto acid dehydrogenase E1 alpha subunit, putative | 2-Oxo-3-methylvalerate + H+ + Lipoamide <-> S-(2-Methylbutanoyl)-dihydrolipoamide + CO2 | cytosol | 1.2.4.4 | sta:STHERM_c19760 | -
rxn14399_c: N-acyl-L-homoserine-lactone lactonohydrolase | N-Acyl-L-homoserine lactone + H2O <-> N-Acyl-L-homoserine + H+ | cytosol | 3.1.1.81 | lua:D4A81_10130 | -
rxn31394_c: Udp Glucose Nad 6 Oxidoreductase | H2O + NAD + UDP-glucose -> UDPglucuronate + NADH + 4 H+ | cytosol | - | sst:SSUST3_0748 or blab:EYS05_00955 | -
rxn07241_c: Alpha-D-Glucuronate:N-Acetyl-Beta-D-Galactosaminyl-(1->4)-Beta-D-Glucuronosyl-Proteoglycan 3-Beta-Glucuronosyltransferase | N-Acetyl-beta-D-galactosaminyl-(1->4)-beta-D- glucuronosylproteoglycan + UDPglucuronate <-> beta-D-Glucuronosyl-(1->3)-N-acetyl-beta-D-galactosaminyl-(1->4)- beta-D-glucuronosylproteoglycan + UDP | cytosol | 2.4.1.226 | cph:Cpha266_2341 | -
rxn21936_c: Os03g0599800 protein | UDP-L-arabinofuranose <-> UDP-L-arabinose | cytosol | 5.4.99.30 | lua:D4A81_01315 | -
rxn31792_c: (S)-2-Aceto-2-hydroxybutanoate pyruvate-lyase (carboxylating) | 2-Oxobutyrate + 2-Hydroxyethyl-ThPP <-> TPP + 2-Aceto-2-hydroxybutanoate | cytosol | 2.2.1.6 | lua:D4A81_00840 or lua:D4A81_00445 or lua:D4A81_05770 | -
rxn34626_c: (S)-2-Acetolactate pyruvate-lyase (carboxylating) | 2-Hydroxyethyl-ThPP + Pyruvate <-> TPP + (2S)-2-hydroxy-2-methyl-3-oxobutanoate | cytosol | 2.2.1.6 | lua:D4A81_00840 or lua:D4A81_00445 or lua:D4A81_05770 | -
rxn33391_c: 2-Acetolactate pyruvate-lyase (carboxylating) | Pyruvate + 2-Hydroxyethyl-ThPP <-> TPP + ALCTT | cytosol | 2.2.1.6 | lua:D4A81_00840 or lua:D4A81_00445 or lua:D4A81_05770 | -
rxn16221_c: CTP:tRNA cytidylyltransferase | tRNA with a 3' cytidine + CTP <-> tRNA with a 3' CC + PPi + H+ | cytosol | 2.7.7.72 | lua:D4A81_03130 | -
rxn16223_c: ATP:tRNA adenylyltransferase | tRNA with a 3' CC + ATP <-> tRNA with a 3' CCA end + PPi + H+ | cytosol | 2.7.7.72 | lua:D4A81_03130 | -
rxn34775_c: Melibiose Galactohydrolase (Glc-A) | H2O + Melibiose <-> Galactose + ALPHA-D-GLUCOSE | cytosol | - | lua:D4A81_03700 or era:ERE_24710 | -
rxn35454_c: (FeFe)-hydrogenase | 2 H+ + 2 Reducedferredoxin <-> 2 Oxidizedferredoxin + H2 | cytosol | 1.12.7.2, 1.12.99.- | nth:Nther_0884 or dwd:DSCW_39420 | -
rxn15833_c: 2-dehydro-L-idonate:NADP+ 5-oxidoreductase | 2-Dehydro-D-galactonate + NADP <-> 2,5-diketo-D-gluconate + NADPH + H+ | cytosol | 1.1.1.274 | fjg:BB050_04007 | -
rxn06741_c: Udp-N-Acetyl-D-Galactosamine:D-Glucuronyl-N-Acetyl-1,3-Beta-D-Galactosaminylproteoglycan Beta-1,4-N-Acetylgalactosaminyltransferase | D-Glucuronyl-N-acetyl-1,3-beta-D-galactosaminylproteoglycan + UDP-N-acetyl-D-galactosamine <-> N-Acetyl-beta-D-galactosaminyl-1,4-beta-D-glucuronyl-N-acetyl-1,3- beta-D-galactosaminylproteoglycan + UDP | cytosol | 2.4.1.175 | cph:Cpha266_2341 | -
rxn34789_c: glutathione-disulfide reductase | NADH + H+ + Oxidized glutathione <-> NAD + 2 GSH | cytosol | 1.8.1.7 | llm:llmg_2331 | -
rxn14132_c: [enzyme]-S-sulfanylcysteine:tRNA-uridine sulfurtransferase(ATP-hydrolysing) | tRNA uridine + C15812 + ATP <-> tRNA containing s2U + C15811 + PPi + AMP | cytosol | 2.8.1.4 | lua:D4A81_08330 | -
rxn15078_c: 6-Phospho-Beta-D-Glucosyl-(1->4)-D-Glucose 6-Phosphoglucohydrolase | cellobiose 6-phoshate + H2O <-> beta-D-Glucose + beta-D-Glucose 6-phosphate | cytosol | 3.2.1.86 | absi:A9CBEGH2_19410 | -
rxn02030_c: Acetaldehyde oxime hydro-lyase | Aldoxime <-> R-CN + H2O | cytosol | 4.99.1.5 | noh:G5V57_16060 | -
rxn03264_c: Atp:L-Selenomethione S-Adenosyltransferase | H2O + ATP + Selenomethionine <-> Se-Adenosylselenomethionine + Phosphate + PPi + H+ | cytosol | 2.5.1.6 | lua:D4A81_04200 | -
rxn28460_c: Protoporphyrinogen oxidase | 3 O2 + 6 H+ + ProtoporphyrinogenIX <-> 6 H2O + Protoporphyrin | cytosol | 1.3.3.4 | - | -
rxn13893_c: protoporphyrinogen oxidase anaerobic | ProtoporphyrinogenIX <-> 6 H+ + Protoporphyrin | cytosol | - | - | -
rxn10281_c: myristoyl-UDP-glucosyltransferase (monoglucosyl) | 1,2-Diacyl-sn-glycerol ditetradecanoyl + UDP-glucose <-> Monoglucosyl-1,2 dimyristoylglycerol + UDP | cytosol | - | - | -
lipid_rxn: Lipid composition | 0.005 Phosphatidylglycerophosphate ditetradecanoyl + 0.005 Phosphatidylglycerophosphate dihexadecanoyl + 0.005 Diglucosyl-1,2 dipalmitoylglycerol + 0.005 Diglucosyl-1,2 dimyristoylglycerol + 0.005 Monoglucosyl-1,2 dipalmitoylglycerol + 0.005 Phosphatidylglycerol dioctadecanoyl + 0.005 Monoglucosyl-1,2 dimyristoylglycerol -> Lipid | cytosol | - | - | -
rxn10272_c: myristoyl-UDP-glucosyltransferase (diglucosyl) | UDP-glucose + Monoglucosyl-1,2 dimyristoylglycerol <-> UDP + Diglucosyl-1,2 dimyristoylglycerol | cytosol | - | - | -
rxn06418_c: Hydrogen selenide:NADP+ oxidoreductase | 3 H2O + 3 NADPH + Selenide <-> 3 NADP + 10 H+ + Selenite | cytosol | 1.8.1.2 | - | -
rxn08166_c: L-aspartate oxidase | Ubiquinone-8 + L-Aspartate -> Ubiquinol-8 + Iminoaspartate | cytosol | - | - | -
rxn10280_c: palmitoyl-UDP-glucosyltransferase (monoglucosyl) | 1,2-Diacyl-sn-glycerol dihexadecanoyl + UDP-glucose <-> UDP + Monoglucosyl-1,2 dipalmitoylglycerol | cytosol | - | - | -
rxn10271_c: palmitoyl-UDP-glucosyltransferase (diglucosyl) | UDP-glucose + Monoglucosyl-1,2 dipalmitoylglycerol <-> UDP + Diglucosyl-1,2 dipalmitoylglycerol | cytosol | - | - | -
rna_rxn: RNA transcription | 0.5 CTP + 0.5 UTP + 2 ATP + 0.5 GTP + H2O -> RNA transcription + 2 ADP + 2 Phosphate + PPi | cytosol | - | - | -
rxn34053_c: Methenyltetrahydrofolate cyclohydrolase | H2O + 5-Methyltetrahydrofolate -> 4 H+ + 10-Formyltetrahydrofolate | cytosol | 3.5.4.9 | - | -
rxn08295_c: diacylglycerol kinase (n-C14:0) | ATP + 1,2-Diacyl-sn-glycerol ditetradecanoyl <-> ADP + 1,2-ditetradecanoyl-sn-glycerol 3-phosphate | cytosol | 2.7.1.107 | - | -
rxn08084_c: 1-tetradecanoyl-sn-glycerol 3-phosphate O-acyltransferase (n-C14:0) | 1-tetradecanoyl-sn-glycerol 3-phosphate + H+ + Myristoyl-ACP <-> 1,2-ditetradecanoyl-sn-glycerol 3-phosphate + ACP | cytosol | 2.3.1.51 | - | -
rxn08547_c: glycerol-3-phosphate acyltransferase (C14:0) | Glycerol-3-phosphate + Myristoyl-ACP <-> ACP + 1-tetradecanoyl-sn-glycerol 3-phosphate | cytosol | 2.3.1.15 | - | -
rxn08307_c: CDP-diacylglycerol synthetase (n-C14:0) | CTP + 1,2-ditetradecanoyl-sn-glycerol 3-phosphate <-> PPi + H+ + CDP-1,2-ditetradecanoylglycerol | cytosol | 2.7.7.41 | - | -
rxn09109_c: Phosphatidylglycerol synthase (n-C14:0) | CDP-1,2-ditetradecanoylglycerol + Glycerol-3-phosphate <-> CMP + Phosphatidylglycerophosphate ditetradecanoyl | cytosol | 2.7.8.5 | - | -
rxn18910_c: Sodium Pump | H2O [extracellular] + ATP [cytosol] + 2 K+ [extracellular] + 3 Na+ [extracellular] <-> ADP [cytosol] + Phosphate [cytosol] + H+ [cytosol] + 2 K+ [cytosol] + 3 Na+ [cytosol] | several | 3.6.3.9, 7.2.2.l | - | -
dna_rxn: DNA replication | dATP + 0.5 dCTP + TTP + 0.5 dGTP + 4 ATP + H2O -> DNA replication + 4 ADP + 4 Phosphate + PPi | cytosol | - | - | -
rxn31437_c: Nicotinate Nucleotide Pyrophosphate Phosphoribosyltransferase Carboxylating | H+ + 5 PRPP + 3 Quinolinate -> 6 PPi + 13 CO + 3 Nicotinate ribonucleotide | cytosol | - | - | -
rxn47401_c | GTP + H+ + dTMP <-> GDP + dTDP | cytosol | - | - | -
rxn34879_c: diacylglycerol kinase (n-C16:0) | ATP + 1,2-Diacyl-sn-glycerol dihexadecanoyl <-> ADP + 1,2-dihexadecanoyl-sn-glycerol 3-phosphate | cytosol | 2.7.1.107 | - | -
rxn09126_c: Phospholipase A1 (phosphatidate, n-C16:0) (periplasm) | 1,2-dihexadecanoyl-sn-glycerol 3-phosphate + H2O <-> 2-hexadecanoyl-sn-glycerol 3-phosphate + H+ + Palmitate | cytosol | 3.1.1.32 | - | -
rxn08820_c: Lysophospholipase L2 (2-acylglycerophosphotidate, n-C16:0) | H2O + 2-hexadecanoyl-sn-glycerol 3-phosphate <-> 2 H+ + Glycerol-3-phosphate + Palmitate | cytosol | 3.1.1.5 | - | -
rxn08801_c: Lysophospholipase L1 (2-acylglycerophosphotidate, n-C18:0) (periplasm) | 1-octadecanoyl-sn-glycerol 3-phosphate + H2O <-> ocdca + H+ + Glycerol-3-phosphate | cytosol | 3.1.1.5 | - | -
rxn09111_c: Phosphatidylglycerol synthase (n-C16:0) | CDP-1,2-dihexadecanoylglycerol + Glycerol-3-phosphate <-> CMP + Phosphatidylglycerophosphate dihexadecanoyl | cytosol | 2.7.8.5 | - | -
rxn13699_c: Fatty acid oxidation (octadecanoate:ubiquinone) | 8 H2O + ATP + 8 NAD + 9 CoA + ocdca + 8 Ubiquinone-8 <-> 8 Ubiquinol-8 + 8 NADH + PPi + AMP + 9 Acetyl-CoA + 9 H+ | cytosol | - | - | -
rxn15875_c: acetyl-CoA:phosphinothricin N-acetyltransferase | L-2-Amino-4-(hydroxymethylphosphinyl)butanoate + Acetyl-CoA <-> N-Acetylphinothricin + CoA + H+ | cytosol | 2.3.1.183 | strf:ASR50_19280 | -
rxn34705_c: Acetyl-Coa Carboxylase (Biotin-Dependent) | Carboxybiotin-carboxyl-carrier protein + Acetyl-CoA <-> Holo-[carboxylase] + Malonyl-CoA | cytosol | 6.4.1.2 | lfr:LC40_0226 | -
rxn05291_c: B-Ketoacyl Synthetase (Palmitate, N-C16:0) | 14 NADPH + Acetyl-CoA + 20 H+ + 7 Malonyl-CoA -> 6 H2O + 14 NADP + 8 CoA + 7 CO2 + Palmitate | cytosol | - | - | -
rxn34708_c: biotin carboxylase | ATP + H2CO3 + Holo-[carboxylase] <-> ADP + Phosphate + H+ + Carboxybiotin-carboxyl-carrier protein | cytosol | 6.3.4.14 | lua:D4A81_11640 | -
cofactor_rxn: Cofactor Pool | 0.005 ABEE + 0.005 Na+ + 0.005 K+ + 0.005 BIOT + 0.005 PAN + 0.005 Pyridoxol + 0.005 Folate + 0.005 Nicotinamide + 0.005 Riboflavin + 0.005 Thiamin + 0.005 Co2+ + 0.005 Mn2+ + 0.005 Mg + 0.005 Ca2+ + 0.005 Fe2+ + 0.005 Cl- + 0.005 Acetyl-CoA + 0.0005 CoA + 0.0005 FAD + 0.005 NAD + 0.005 NADH + 0.005 NADP + 0.005 NADPH + 0.005 ATP + 0.005 ADP + 0.5 Phosphate + 0.005 PPi + 0.005 GTP + 0.005 GDP -> Cofactor Pool | cytosol | - | - | -
rxn09149_c: Phospholipase A2 (phosphatidate, n-C18:0) (periplasm) | 1,2-dioctadecanoyl-sn-glycerol 3-phosphate + H2O <-> 2 H+ + ocdca + 1-octadecanoyl-sn-glycerol 3-phosphate | cytosol | 3.1.1.4 | - | -
rxn08309_c: CDP-diacylglycerol synthetase (n-C16:0) | CTP + 1,2-dihexadecanoyl-sn-glycerol 3-phosphate <-> PPi + H+ + CDP-1,2-dihexadecanoylglycerol | cytosol | 2.7.7.41 | - | -
rxn11258_c: para-aminobenzoate synthetase component II | L-Glutamine + Chorismate -> Pyruvate + L-Glutamate + H+ + ABEE | cytosol | - | - | -
rxn08231_c: cardiolipin synthase (periplasmic, n-C18:0) | 2 Phosphatidylglycerol dioctadecanoyl <-> cardiolipin tetraoctadecanoyl + Glycerol | cytosol | - | - | -
rxn08224_c: cardiolipin hydrolase (periplasm, n-C18:0) | cardiolipin tetraoctadecanoyl + H2O <-> 1,2-dioctadecanoyl-sn-glycerol 3-phosphate + Phosphatidylglycerol dioctadecanoyl | cytosol | - | - | -